One subsystem of SRR9222355.asm1 (Gibbons-Lab/2021_microbiome_course_data), a genome-scale metabolic model of an organism or community that the file does not name: 3 reactions and 2 genes.
The model file names no subsystems; reactions are grouped by the subsystem or pathway that their identifiers have in BiGG, VMH, KEGG or MetaCyc, so a group may be only a fragment of its pathway.

1. 3-Aminopropanoate 2-oxoglutarate aminotransferase
   2-Oxoglutarate + Beta-Alanine <-> L-Glutamate + Malonate semialdehyde  (cytosol)
   Genes: k79_78_2

2. MSADC
   H+ + Malonate semialdehyde <-> Acetaldehyde + CO2  (cytosol)

3. Aspartate 4-decarboxylase, EC 4.1.1.12
   L-Aspartate + H+ -> L-Alanine + CO2  (cytosol)
   Genes: k79_101_34

Genes: k79_78_2, k79_101_34

Subsystem: Alanine, aspartate and glutamate metabolism